# Carbon fixation pathways in prokaryotes - Peribacillus sp. S4
KEGG pathway pers00720
Organism: Peribacillus sp. S4 (Prokaryotes > Bacteria > Bacilli > Peribacillus)
Derived from the reference map by orthology, which does not show that the pathway is active here.
Only part of this genome's gene assignments is listed here.
Class: Metabolism > Energy metabolism

[Reductive citrate cycle (Arnon-Buchanan cycle) (module M00173, partly present)]
(1) Acetyl-CoA => Pyruvate. Reaction R01196 or R10866.
(2) Pyruvate => Phosphoenolpyruvate. Reaction R00199 or R00206.
(3) Phosphoenolpyruvate => Oxaloacetate. Reaction R00345.
- Alternative to steps 2-3: Pyruvate => Oxaloacetate. ATP + Pyruvate + HCO3- <=> ADP + Orthophosphate + Oxaloacetate (R00344, EC 6.4.1.1). Catalysed by pyruvate carboxylase: pyc (ACJ9PY_07600).
(4) Oxaloacetate => (S)-Malate. (S)-Malate + NAD+ <=> Oxaloacetate + NADH + H+ (R00342, EC 1.1.1.37). Catalysed by malate dehydrogenase: mdh (ACJ9PY_19260).
(5) (S)-Malate <=> Fumarate. (S)-Malate <=> Fumarate + H2O (R01082, EC 4.2.1.2). Catalysed by fumarate hydratase, class II: fumC (ACJ9PY_05615).
(6) Fumarate <=> Succinate. Quinone + Succinate <=> Hydroquinone + Fumarate (R02164, EC 1.3.5.1). Catalysed by succinate dehydrogenase flavoprotein subunit: sdhA (ACJ9PY_18960); succinate dehydrogenase iron-sulfur subunit: sdhB (ACJ9PY_18955).
(7) Succinate => Succinyl-CoA. ATP + Succinate + CoA <=> ADP + Orthophosphate + Succinyl-CoA (R00405, EC 6.2.1.5). Catalysed by succinyl-CoA synthetase alpha subunit: sucD (ACJ9PY_08200); succinyl-CoA synthetase beta subunit: sucC (ACJ9PY_08195).
(8) Succinyl-CoA => 2-Oxoglutarate. Reaction R01197.
(9) 2-Oxoglutarate => Isocitrate. Isocitrate + NADP+ <=> 2-Oxoglutarate + CO2 + NADPH + H+ (R00267, EC 1.1.1.42). Catalysed by isocitrate dehydrogenase: icd (ACJ9PY_19265).
(10) Isocitrate => cis-Aconitate. Isocitrate <=> cis-Aconitate + H2O (R01900, EC 4.2.1.3). Catalysed by aconitate hydratase A / 2-methylisocitrate dehydratase: acnA (ACJ9PY_11125).
(11) cis-Aconitate => Citrate. Citrate <=> cis-Aconitate + H2O (R01325, EC 4.2.1.3). Catalysed by aconitate hydratase A / 2-methylisocitrate dehydratase: acnA.
(12) Citrate => (3S)-Citryl-CoA. Reaction R01322.
(13) (3S)-Citryl-CoA => Oxaloacetate + Acetyl-CoA. Reaction R00354.

[Further reactions]
- Acetyl-CoA => Malonyl-CoA. ATP + Acetyl-CoA + HCO3- <=> ADP + Orthophosphate + Malonyl-CoA (R00742, EC 6.4.1.2). Catalysed by acetyl-CoA carboxylase carboxyl transferase subunit beta: accD (ACJ9PY_19315).
- 10-Formyltetrahydrofolate => 5,10-Methenyltetrahydrofolate. 5,10-Methenyltetrahydrofolate + H2O <=> 10-Formyltetrahydrofolate + H+ (R01655, EC 3.5.4.9). Catalysed by methylenetetrahydrofolate dehydrogenase (NADP+) / methenyltetrahydrofolate cyclohydrolase: folD (ACJ9PY_17270).
- 5,10-Methenyltetrahydrofolate => 5,10-Methylenetetrahydrofolate. 5,10-Methylenetetrahydrofolate + NADP+ <=> 5,10-Methenyltetrahydrofolate + NADPH (R01220, EC 1.5.1.5). Catalysed by methylenetetrahydrofolate dehydrogenase (NADP+) / methenyltetrahydrofolate cyclohydrolase: folD.
- Acetyl-CoA <=> Acetyl phosphate. Acetyl-CoA + Orthophosphate <=> CoA + Acetyl phosphate (R00230, EC 2.3.1.8). Catalysed by phosphate acetyltransferase: pta (ACJ9PY_26170).
- Acetate => Acetyl-CoA. ATP + Acetate + CoA <=> AMP + Diphosphate + Acetyl-CoA (R00235, EC 6.2.1.1). Catalysed by acetyl-CoA synthetase: mbcS (ACJ9PY_19495), acsA (ACJ9PY_19555).

[Modules complete in this genome]
- Phosphate acetyltransferase-acetate kinase pathway, acetyl-CoA => acetate (M00579)
